Pathway: Vitamin B6 metabolism - Gordonia sp. PS3
KEGG pathway gop00750
Organism: Gordonia sp. PS3 (Prokaryotes > Bacteria > Actinomycetota > Gordonia)
Genes are placed on KEGG's reference pathway by orthology. The organism may not use every step.
Only part of this genome's gene assignments is listed here.
Class: Metabolism > Metabolism of cofactors and vitamins

Reactions:
- 2-Oxo-3-hydroxy-4-phosphobutanoate <=> O-Phospho-4-hydroxy-L-threonine. O-Phospho-4-hydroxy-L-threonine + 2-Oxoglutarate <=> 2-Oxo-3-hydroxy-4-phosphobutanoate + L-Glutamate (R05085, EC 2.6.1.52). Catalysed by phosphoserine aminotransferase: serC (ACE11G_14265).
- Pyridoxine phosphate => Pyridoxal phosphate. Pyridoxine phosphate + Oxygen <=> Hydrogen peroxide + Pyridoxal phosphate (R00278, EC 1.4.3.5). Catalysed by pyridoxamine 5'-phosphate oxidase: pdxH (ACE11G_14245).
- D-Ribose 5-phosphate + D-Glyceraldehyde 3-phosphate + L-Glutamine => Pyridoxal phosphate. D-Ribose 5-phosphate + D-Glyceraldehyde 3-phosphate + L-Glutamine <=> Pyridoxal phosphate + L-Glutamate + 3 H2O + Orthophosphate (R10089, EC 4.3.3.6). Catalysed by pyridoxal 5'-phosphate synthase pdxS subunit: pdxS (ACE11G_09520); pyridoxal 5'-phosphate synthase pdxT subunit: pdxT (ACE11G_09490).
- O-Phospho-4-hydroxy-L-threonine => 4-Hydroxy-L-threonine. O-Phospho-4-hydroxy-L-threonine + H2O <=> 4-Hydroxy-L-threonine + Orthophosphate (R05086, EC 4.2.3.1). Catalysed by threonine synthase: thrC (ACE11G_11725).
- Pyridoxal => Pyridoxal phosphate. ATP + Pyridoxal <=> ADP + Pyridoxal phosphate (R00174, EC 2.7.1.35). Catalysed by pyridoxine kinase: ACE11G_11165.
- Pyridoxine <=> Pyridoxal. Pyridoxine + Oxygen <=> Pyridoxal + Hydrogen peroxide (R01711, EC 1.4.3.5). Catalysed by pyridoxamine 5'-phosphate oxidase: pdxH.
- Pyridoxine => Pyridoxine phosphate. ATP + Pyridoxine <=> ADP + Pyridoxine phosphate (R01909, EC 2.7.1.35). Catalysed by pyridoxine kinase: ACE11G_11165.
- Pyridoxamine phosphate => Pyridoxal phosphate. Pyridoxamine phosphate + H2O + Oxygen <=> Pyridoxal phosphate + Ammonia + Hydrogen peroxide (R00277, EC 1.4.3.5). Catalysed by pyridoxamine 5'-phosphate oxidase: pdxH.
- Pyridoxamine <=> Pyridoxal. Pyridoxamine + H2O + Oxygen <=> Pyridoxal + Ammonia + Hydrogen peroxide (R01710, EC 1.4.3.5). Catalysed by pyridoxamine 5'-phosphate oxidase: pdxH.
- Pyridoxamine => Pyridoxamine phosphate. ATP + Pyridoxamine <=> ADP + Pyridoxamine phosphate (R02493, EC 2.7.1.35). Catalysed by pyridoxine kinase: ACE11G_11165.

Modules complete in this genome:
- Pyridoxal phosphate biosynthesis, R5P + glyceraldehyde-3P + glutamine => pyridoxal-P (M00916)
